AGORA2 Shigella flexneri 2747 71: Vitamin B12 metabolism
Organism: Shigella flexneri 2747 71
16 reactions and 11 genes.

- adenosyl-cobyric acid + 1-Aminopropan-2-ol + ATP => Adenosyl cobinamide + ADP + H+ + phosphate in the cytosol. adenosylcobinamide-phosphate synthase (EC 6.3.1.10), encoded by 766157.3.1145_35.peg or 766157.3.1390.peg.
- Adenosyl cobinamide + ATP => Adenosyl cobinamide phosphate + ADP + H+ in the cytosol. Adenosyl cobinamide kinase (EC 2.7.1.156), encoded by SF274771_1171.
- Adenosyl cobinamide phosphate + GTP + H+ => Adenosine-GDP-cobinamide + Diphosphate in the cytosol. Adenosyl cobinamide phosphate guanyltransferase (EC 2.7.1.156), encoded by 766157.3.1145_35.peg.
- Adenosine-GDP-cobinamide + N1-(alpha-D-ribosyl)-5,6-dimethylbenzimidazole => Adenosylcobalamin + GMP + H+ in the cytosol. Adenosylcobalamin 5-phosphate synthase (EC 3.1.3.73), encoded by 766157.3.1146_37.peg.
- ATP + Cob(I)alamin + H+ <=> Adenosylcobalamin + triphosphate(5-) in the cytosol. cob(I)alamin adenosyltransferase (EC 2.5.1.17), no gene assigned.
- ATP + Cobinamide + H+ <=> Adenosyl cobinamide + triphosphate(5-) in the cytosol. Cobinamide adenyltransferase (EC 2.5.1.17), encoded by SF274771_1614.
- Adenosyl cobinamide + GTP => Adenosyl cobinamide phosphate + GDP + H+ in the cytosol. Adenosyl cobinamide kinase (GTP) (EC 2.7.1.156), encoded by SF274771_1171.
- adenosyl-cobyric acid + D-1-Aminopropan-2-ol O-phosphate + ATP => Adenosyl cobinamide phosphate + ADP + H+ + phosphate in the cytosol. adenosylcobinamide-phosphate synthase (EC 6.3.1.10), encoded by 766157.3.1145_35.peg or 766157.3.1390.peg.
- 2 S-Adenosyl-L-methionine + Coproporphyrinogen III => 2 CO2 + 2 5-Deoxyadenosine + 2 L-methionine + Protoporphyrinogen IX in the cytosol. Oxygen Independent coproporphyrinogen-III oxidase (EC 1.3.99.22), encoded by SF274771_4125.
- 3 Fumarate + Protoporphyrinogen IX => Protoporphyrin + 3 Succinate in the cytosol. protoporphyrinogen oxidase (anaerobic) (EC 1.3.3.4), encoded by SF274771_4302.
- ATP + Cob(I)yrinate a,c diamide + H+ => Adenosyl cobyrinate diamide + triphosphate(5-) in the cytosol. cob(I)yrinic acid a,c-diamide adenosyltransferase (EC 2.5.1.17), encoded by 766157.3.1574_31.peg.
- N1-(5-Phospho-alpha-D-ribosyl)-5,6-dimethylbenzimidazole + H2O => phosphate + N1-(alpha-D-ribosyl)-5,6-dimethylbenzimidazole in the cytosol. alpha-ribazole 5-phosphate phosphatase (EC 3.1.3.-), encoded by SF274771_0794.
- S-Adenosyl-L-methionine + Uroporphyrinogen III <=> S-Adenosyl-L-homocysteine + H+ + Precorrin 1 in the cytosol. S adenosyl L methionine uroporphyrinogen III C methyltransferase, encoded by SF274771_4925.
- S-Adenosyl-L-methionine + Precorrin 1 <=> S-Adenosyl-L-homocysteine + dihydrosirohydrochlorin in the cytosol. S adenosyl L methionine precorrin 1 C methyltransferase, encoded by SF274771_4925.
- dihydrosirohydrochlorin + NAD+ => H+ + NADH + sirohydrochlorin in the cytosol. sirohydrochlorin dehydrogenase (NAD) (EC 1.3.1.76, 2.1.1.107), encoded by 766157.3.4782_1.peg or 766157.3.4782_1.peg.
- Fe2+ + sirohydrochlorin => 3 H+ + Siroheme in the cytosol. sirohydrochlorin ferrochelatase (EC 2.1.1.107, 1.3.1.76, 4.99.1.4), encoded by SF274771_4925.

Genes: 766157.3.1145_35.peg, 766157.3.1390.peg, SF274771_1171, 766157.3.1146_37.peg, SF274771_1614, SF274771_4125, 766157.3.1574_31.peg, SF274771_4925, SF274771_4302, SF274771_0794, 766157.3.4782_1.peg